genericHuman (SysBioChalmers/LiverCellMetabolismSimulation): genome-scale metabolic model of Homo sapiens
File genericHuman.mat in the GitHub repository SysBioChalmers/LiverCellMetabolismSimulation.
Human Metabolic Reaction (HMR) 2.0 Database

The model has 8172 reactions, 5564 metabolites and 3760 genes. Metabolites by compartment: cytosol 2437, mitochondrion 719, compartment s 614, endoplasmic reticulum 604, compartment l 403, compartment p 372, Golgi apparatus 297, nucleus 118.

Subsystems (reactions, genes):
- Transport, extracellular: 1594, 327
- Exchange reactions: 461, 0
- Transport, mitochondrial: 340, 90
- Transport, endoplasmic reticular: 179, 40
- Formation and hydrolysis of cholesterol esters: 179, 4
- Leukotriene metabolism: 170, 213
- Phenylalanine, tyrosine and tryptophan biosynthesis: 161, 220
- Isolated: 150, 989
- Bile acid biosynthesis: 143, 96
- Carnitine shuttle (endoplasmic reticular): 131, 7
- Metabolism of xenobiotics by cytochrome P450: 131, 104
- Transport, lysosomal: 129, 24
- Nucleotide metabolism: 124, 156
- Arachidonic acid metabolism: 117, 108
- Transport, peroxisomal: 115, 30
- Carnitine shuttle (mitochondrial): 112, 8
- Purine metabolism: 102, 140
- Arginine and proline metabolism: 98, 64
- Transport, Golgi apparatus: 98, 31
- Sphingolipid metabolism: 95, 127
- Inositol phosphate metabolism: 91, 108
- Retinol metabolism: 86, 132
- N-glycan metabolism: 82, 70
- Glycerophospholipid metabolism: 82, 113
- Steroid metabolism: 77, 96
- Glycerolipid metabolism: 76, 74
- Omega-3 fatty acid metabolism: 75, 50
- Transport, nuclear: 75, 80
- Keratan sulfate degradation: 75, 13
- Pyrimidine metabolism: 71, 75
- prostaglandin biosynthesis: 71, 52
- Fatty acid activation (cytosolic): 67, 16
- Estrogen metabolism: 66, 74
- Folate metabolism: 65, 27
- Acyl-CoA hydrolysis: 64, 9
- Omega-6 fatty acid metabolism: 61, 39
- Glycine, serine and threonine metabolism: 59, 61
- Beta oxidation of even-chain fatty acids (mitochondrial): 59, 12
- Keratan sulfate biosynthesis: 59, 22
- Transport, lysosome to cytosol: 59, 0
- Carnitine shuttle (cytosolic): 57, 3
- Fatty acid activation (endoplasmic reticular): 55, 10
- Glycosphingolipid biosynthesis-lacto and neolacto series: 51, 27
- Beta oxidation of even-chain fatty acids (peroxisomal): 50, 6
- Vitamin E metabolism: 48, 56
- Blood group biosynthesis: 46, 17
- Chondroitin / heparan sulfate biosynthesis: 45, 43
- Valine, leucine, and isoleucine metabolism: 44, 72
- Tricarboxylic acid cycle and glyoxylate/dicarboxylate metabolism: 44, 55
- Chondroitin sulfate degradation: 44, 17
- Glycolysis / Gluconeogenesis: 41, 80
- Cysteine and methionine metabolism: 41, 53
- Alanine, aspartate and glutamate metabolism: 39, 40
- Amino sugar and nucleotide sugar metabolism: 38, 30
- Beta oxidation of unsaturated fatty acids (n-9) (peroxisomal): 38, 8
- Beta oxidation of odd-chain fatty acids (mitochondrial): 38, 11
- Glycosphingolipid biosynthesis-ganglio series: 37, 27
- Protein degradation: 36, 20
- Nicotinate and nicotinamide metabolism: 35, 49
- Linoleate metabolism: 34, 63
- Starch and sucrose metabolism: 33, 27
- Pyruvate metabolism: 33, 42
- Bile acid recycling: 33, 15
- Lysine metabolism: 32, 57
- Fatty acid biosynthesis (unsaturated): 32, 15
- Vitamin D metabolism: 32, 10
- Androgen metabolism: 31, 29
- Glycosylphosphatidylinositol (GPI)-anchor biosynthesis: 31, 27
- Fatty acid biosynthesis (even-chain): 30, 6
- Heparan sulfate degradation: 30, 13
- Fatty acid biosynthesis (odd-chain): 29, 1
- Tyrosine metabolism: 28, 31
- Cholesterol biosynthesis 1 (Bloch pathway): 27, 20
- Biopterin metabolism: 26, 10
- Pentose phosphate pathway: 25, 31
- Protein assembly: 25, 1
- Beta oxidation of unsaturated fatty acids (n-7) (mitochondrial): 25, 19
- AddedFatExchange: 23, 0
- Beta oxidation of poly-unsaturated fatty acids (mitochondrial): 22, 10
- Porphyrin metabolism: 22, 22
- Aminoacyl-tRNA biosynthesis: 21, 39
- Acylglycerides metabolism: 21, 39
- Beta oxidation of phytanic acid (peroxisomal): 21, 20
- Beta oxidation of unsaturated fatty acids (n-9) (mitochondrial): 21, 13
- Glycosphingolipid metabolism: 21, 80
- Fatty acid elongation (even-chain): 20, 15
- Pantothenate and CoA biosynthesis: 20, 16
- Serotonin and melatonin biosynthesis: 20, 54
- Galactose metabolism: 19, 27
- Other amino acid: 19, 30
- Beta oxidation of di-unsaturated fatty acids (n-6) (peroxisomal): 19, 10
- Beta oxidation of di-unsaturated fatty acids (n-6) (mitochondrial): 19, 15
- Fructose and mannose metabolism: 18, 33
- O-glycan metabolism: 18, 33
- Propanoate metabolism: 17, 46
- Histidine metabolism: 17, 53
- Glutathione metabolism: 17, 33
- Terpenoid backbone biosynthesis: 17, 15
- Pentose and glucuronate interconversions: 16, 12
- Cholesterol biosynthesis 3  (Kandustch-Russell pathway): 16, 9
- Miscellaneous: 16, 33
- Eicosanoid metabolism: 15, 18
- Ether lipid metabolism: 15, 48
- Ascorbate and aldarate metabolism: 15, 9
- beta-Alanine metabolism: 13, 17
- Beta oxidation of branched-chain fatty acids (mitochondrial): 13, 9
- Transport, lysosome to ER: 13, 0
- Fatty acid elongation (odd-chain): 12, 15
- Fatty acid desaturation (even-chain): 12, 6
- Glycosphingolipid biosynthesis-globo series: 11, 14
- Glucocorticoid biosynthesis: 11, 10
- Vitamin B6 metabolism: 11, 8
- Tryptophan metabolism: 10, 18
- Protein modification: 10, 208
- Sulfur metabolism: 10, 11
- Cholesterol metabolism: 10, 13
- Butanoate metabolism: 9, 21
- Oxidative phosphorylation: 9, 271
- ROS detoxification: 9, 4
- Fatty acid transfer reactions: 9, 12
- Biotin metabolism: 9, 4
- Artificial: 9, 0
- C5-branched dibasic acid metabolism: 8, 3
- Lipoic acid metabolism: 8, 4
- Carnitine shuttle (peroxisomal): 8, 7
- Artificial reactions: 8, 0
- Thiamine metabolism: 7, 6
- Riboflavin metabolism: 6, 14
- Fructose and Mannose metabolism: 4, 12
- Cholesterol biosynthesis 2: 4, 3
- Vitamin B12 metabolism: 3, 2
- Fatty acid desaturation (odd-chain): 2, 2
- Transport, Golgi to extracellular: 2, 0
- Putative Reactions: 2, 0
- Nitrogen metabolism: 1, 14
- Beta oxidation of odd-chain fatty acids (peroxisomal): 1, 0
- Transport, Golgi to lysosome: 1, 0

Biomass reaction HumanGrowth: 0.04 cholesterol + 0.02 glycogen + 4.71 human protein pool + 150 human_growthMaintainance + 0.11 human_RNAPool + 0.09 human_DNAPool + 0.12 phosphatidylPool + 0.07 fattyAcidPool + 0.57 metabolitePool => biomass